1262825.0 (lanl/friendlyNets): genome-scale metabolic model of Clostridium sp. CAG:590
File 1262825.0.xml in the GitHub repository lanl/friendlyNets.

The model has 924 reactions, 929 metabolites and 579 genes. Metabolites by compartment: cytosol 844, extracellular space 85.
The model file names no subsystems; reactions are grouped by the subsystem or pathway that their identifiers have in BiGG, VMH, KEGG or MetaCyc, so a group may be only a fragment of its pathway.

Subsystems (reactions, genes):
- Reactions with no subsystem: 225, 182
- Transport: 94, 76
- Exchange and demand reactions: 88, 0
- Purine metabolism: 53, 41
- Pyrimidine metabolism: 45, 31
- Fatty acid biosynthesis: 24, 15
- Porphyrin and chlorophyll metabolism: 16, 7
- Cysteine and methionine metabolism: 15, 18
- Nicotinate and nicotinamide metabolism: 15, 11
- Glycine, serine and threonine metabolism: 15, 15
- Lysine biosynthesis: 14, 10
- Arginine and proline metabolism: 13, 11
- Alanine, aspartate and glutamate metabolism: 13, 22
- Glycolysis / Gluconeogenesis: 12, 19
- Pantothenate and CoA biosynthesis: 12, 8
- Ubiquinone and other terpenoid-quinone biosynthesis: 12, 7
- Folate biosynthesis: 11, 8
- Phenylalanine, tyrosine and tryptophan biosynthesis: 11, 9
- Terpenoid backbone biosynthesis: 11, 7
- Histidine metabolism: 10, 10
- Amino sugar and nucleotide sugar metabolism: 10, 11
- Valine, leucine and isoleucine biosynthesis: 10, 9
- Pentose phosphate pathway: 10, 10
- Riboflavin metabolism: 9, 6
- Thiamine metabolism: 9, 8
- One carbon pool by folate: 9, 8
- Starch and sucrose metabolism: 9, 10
- biotin biosynthesis I: 9, 4
- Peptidoglycan biosynthesis: 7, 5
- Galactose metabolism: 7, 10
- Citrate cycle (TCA cycle): 6, 6
- Fatty acid elongation: 6, 3
- Pyruvate metabolism: 6, 9
- Streptomycin biosynthesis: 5, 7
- Valine, leucine and isoleucine degradation: 5, 7
- Glycerophospholipid metabolism: 5, 2
- Propanoate metabolism: 5, 11
- Biotin metabolism: 5, 1
- Vitamin B6 metabolism: 5, 3
- Glyoxylate and dicarboxylate metabolism: 3, 6
- Methane metabolism: 3, 3
- Fructose and mannose metabolism: 3, 2
- Carbon fixation in photosynthetic organisms: 3, 5
- D-Alanine metabolism: 3, 4
- superpathway of chorismate metabolism: 3, 1
- D-Glutamine and D-glutamate metabolism: 3, 3
- Butanoate metabolism: 3, 5
- ubiquinol-8 biosynthesis (eukaryotic): 3, 0
- glycine biosynthesis II: 3, 0
- Benzoate degradation: 2, 2
- Lysine degradation: 2, 1
- Glycerolipid metabolism: 2, 1
- Taurine and hypotaurine metabolism: 2, 2
- Sulfur metabolism: 2, 4
- ATP biosynthesis: 2, 13
- adenosylcobalamin biosynthesis II (aerobic): 2, 1
- Phenylalanine metabolism: 2, 8
- beta-Alanine metabolism: 2, 2
- long-chain fatty acid activation: 2, 3
- enterobacterial common antigen biosynthesis: 2, 1
- thiazole biosynthesis II (aerobic bacteria): 2, 2
- S-adenosyl-L-methionine cycle I: 1, 1
- Pentose and glucuronate interconversions: 1, 1
- Fatty Acid Degradation: 1, 3
- L-lysine biosynthesis I: 1, 1
- rubber biosynthesis: 1, 1
- glycerol degradation V: 1, 2
- Glutathione metabolism: 1, 3
- superpathway of methylglyoxal degradation: 1, 2
- ophiobolin F biosynthesis: 1, 1
- Lipopolysaccharide biosynthesis: 1, 2
- 9-decynoate biosynthesis: 1, 2
- sedoheptulose bisphosphate bypass: 1, 2
- thiamine diphosphate biosynthesis I (E. coli): 1, 1
- thiazole biosynthesis I (facultative anaerobic bacteria): 1, 1
- S-methyl-5'-thioadenosine degradation III: 1, 1
- methylerythritol phosphate pathway I: 1, 1
- glycogen degradation I: 1, 2
- Nitrogen metabolism: 1, 0
- Tryptophan metabolism: 1, 0
- L-lysine degradation VII: 1, 0
- poly(ribitol phosphate) wall teichoic acid biosynthesis I (B. subtilis): 1, 0
- trehalose biosynthesis I: 1, 0
- pyridoxal 5'-phosphate biosynthesis II: 1, 0
- mixed acid fermentation: 1, 0

Biomass reaction biomass: 0.00719528 Calomide + 0.00719528 Mn2+ + 0.0544956 L-Tryptophan + 0.00309563 Stearoyllipoteichoic acid (n=24), linked, glucose substituted + 0.0251172 phosphatidylethanolamine dioctadecanoyl + 0.00719528 Heme + 0.00309563 Stearoyllipoteichoic acid (n=24), linked, N-acetyl-D-glucosamine + 0.00309563 tcam + 0.00719528 GSH + 0.00719528 Menaquinone 8 + 0.00309563 Stearoyllipoteichoic acid (n=24), linked, D-alanine substituted + 0.00719528 Cl- + 0.00719528 2-Demethylmenaquinone 8 + 0.0116907 dGTP + 0.00719528 S-Adenosyl-L-methionine + 0.409331 Glycine + 0.176189 L-Phenylalanine + RNA transcription + Protein biosynthesis + 0.00719528 Siroheme + 0.161028 L-Proline + 0.00719528 Tetrahydrofolate + 0.00719528 FAD + 0.0151845 TTP + 0.0424026 GTP + 0.00309563 glycerol teichoic acid (n=45), linked, unsubstituted + 0.11104 L-Tyrosine + 0.0251172 Phosphatidylglycerol dioctadecanoyl + 0.186842 L-Threonine + 0.00309563 Stearoyllipoteichoic acid (n=24), linked, unsubstituted + 0.267561 L-Alanine + 0.00719528 Sulfate + 0.0261242 CTP + 0.261005 L-Glutamine + 41.2914 ATP + 0.00719528 NADP + 0.056954 L-Cysteine + 0.00719528 Fe2+ + 0.00719528 BIOT + 0.193398 L-Arginine + 0.00719528 Putrescine + 0.34746 L-Leucine + 0.00719528 UDP-N-acetylglucosamine + 0.0251172 Stearoylcardiolipin (B. subtilis) + 0.00719528 CoA + 0.00719528 ACP + 0.00719528 Spermidine + 0.148326 L-Aspartate + 0.00719528 TPP + 0.00309563 glycerol teichoic acid (n=45), linked, D-ala substituted + 0.00719528 Mg + 0.00309563 Bactoprenyl diphosphate + 0.00719528 NAD + DNA replication + 0.261005 L-Glutamate + 0.00309563 Peptidoglycan polymer (n subunits) + 0.0151845 dATP + 0.00719528 FMN + 0.00719528 Ca2+ + 0.00719528 K+ + 0.216753 L-Serine + 0.00719528 Zn2+ + 0.307716 L-Valine + 0.148326 L-Asparagine + 41.257 H+ + 0.0819482 L-Histidine + 0.113498 L-Methionine + 0.0116907 dCTP + 0.00719528 Riboflavin + 0.270429 L-Isoleucine + 0.0282247 UTP + 0.00719528 5-Methyltetrahydrofolate + 0.00719528 fe3 + 0.323695 L-Lysine + 0.00719528 10-Formyltetrahydrofolate + 0.00309563 glycerol teichoic acid (n=45), linked, glucose substituted + 0.00719528 Ubiquinone-8 + 0.00719528 Co2+ + 0.00719528 Cu2+ + 0.00719528 Pyridoxal phosphate => 0.00719528 Cobinamide + 0.00719528 apo-ACP + 0.00719528 Dimethylbenzimidazole + Biomass + 41.2498 Phosphate + 41.257 ADP + 0.0123825 Peptidoglycan polymer (n-1 subunits) + 45.354 H2O + 0.184897 PPi